Cardiolipin Biosynthesis CL(18:0/18:2(9Z,12Z)/18:1(9Z)/18:0) (SMP0078414, PW079430)

Organism: Bos taurus
Category: Metabolite Pathway / Metabolic
Propagated by homology from SMP0028216

Steps
1. NADH + Dihydroxyacetone phosphate + Hydrogen Ion => NAD + Glycerol 3-phosphate; catalysed by Glycerol-3-phosphate dehydrogenase [NAD(+)], cytoplasmic (GPD1)
2. Stearoyl-CoA + Glycerol 3-phosphate => Coenzyme A + LPA(18:0/0:0); catalysed by Dihydroxyacetone phosphate acyltransferase (GNPAT)
3. Linoleoyl-CoA + LPA(18:0/0:0) => Coenzyme A + PA(18:0/18:2(9Z,12Z)); catalysed by 1-acyl-sn-glycerol-3-phosphate acyltransferase delta (AGPAT4)
4. Transport: PA(18:0/18:2(9Z,12Z)) [Mitochondrial Outer Membrane] => PA(18:0/18:2(9Z,12Z)) [Mitochondrial Inner Membrane]
5. Cytidine triphosphate + PA(18:0/18:2(9Z,12Z)) => CDP-DG(18:0/18:2(9Z,12Z)) + Pyrophosphate; catalysed by Phosphatidate cytidylyltransferase 2 (CDS2); EC 2.7.7.41
6. CDP-DG(18:0/18:2(9Z,12Z)) + Glycerol 3-phosphate => Cytidine monophosphate + PGP(18:0/18:2(9Z,12Z)); catalysed by CDP-diacylglycerol--glycerol-3-phosphate 3-phosphatidyltransferase, mitochondrial (PGS1); EC 2.7.8.5
7. Water + PGP(18:0/18:2(9Z,12Z)) => PG(18:0/18:2(9Z,12Z)) + Phosphate; catalysed by Protein tyrosine phosphatase, mitochondrial 1 (PTPMT1)
8. PG(18:0/18:2(9Z,12Z)) + CDP-DG(18:1(9Z)/18:0) => Cytidine monophosphate + CL(18:0/18:2(9Z,12Z)/18:1(9Z)/18:0); catalysed by CRLS1 protein (CRLS1)

Linked pathways
Glycolysis via Dihydroxyacetone phosphate

Proteins
Glycerol-3-phosphate dehydrogenase [NAD(+)], cytoplasmic (GPD1, Q5EA88); Phosphatidate cytidylyltransferase 2 (CDS2, A0JNC1); Dihydroxyacetone phosphate acyltransferase (GNPAT, A4IF87); CDP-diacylglycerol--glycerol-3-phosphate 3-phosphatidyltransferase, mitochondrial (PGS1, Q2KJ28); CRLS1 protein (CRLS1, A5PJS7); Protein tyrosine phosphatase, mitochondrial 1 (PTPMT1, Q2NKZ7); 1-acyl-sn-glycerol-3-phosphate acyltransferase delta (AGPAT4, Q5E9R2)

Metabolites
CDP-DG(18:0/18:2(9Z,12Z)); CDP-DG(18:1(9Z)/18:0); CL(18:0/18:2(9Z,12Z)/18:1(9Z)/18:0); Coenzyme A; Cytidine monophosphate; Cytidine triphosphate; Dihydroxyacetone phosphate; Glycerol 3-phosphate; Hydrogen Ion; LPA(18:0/0:0); Linoleoyl-CoA; NAD; NADH; PA(18:0/18:2(9Z,12Z)); PG(18:0/18:2(9Z,12Z)); PGP(18:0/18:2(9Z,12Z)); Phosphate; Pyrophosphate; Stearoyl-CoA; Water

Summary
Cardiolipin (CL) is an important component of the inner mitochondrial membrane where it constitutes about 20% of the total lipid composition. It is essential for the optimal function of numerous enzymes that are involved in mitochondrial energy metabolism. (Wikipedia) Cardiolipin biosynthesis occurs mainly in the mitochondria, but there also exists an alternative synthesis route for CDP-diacylglycerol that takes place in the endoplasmic reticulum. This second route may supplement this pathway. All membrane-localized enzymes are coloured dark green in the image. First, dihydroxyacetone phosphate (or glycerone phosphate) from glycolysis is used by the cytosolic enzyme glycerol-3-phosphate dehydrogenase [NAD(+)] to synthesize sn-glycerol 3-phosphate. Second, the mitochondrial outer membrane enzyme glycerol-3-phosphate acyltransferase esterifies an acyl-group to the sn-1 position of sn-glycerol 3-phosphate to form 1-acyl-sn-glycerol 3-phosphate (lysophosphatidic acid or LPA). Third, the enzyme 1-acyl-sn-glycerol-3-phosphate acyltransferase converts LPA into phosphatidic acid (PA or 1,2-diacyl-sn-glycerol 3-phosphate) by esterifying an acyl-group to the sn-2 position of the glycerol backbone. PA is then transferred to the inner mitochondrial membrane to continue cardiolipin synthesis. Fourth, magnesium-dependent phosphatidate cytidylyltransferase catalyzes the conversion of PA into CDP-diacylglycerol. Fifth, CDP-diacylglycerol--glycerol-3-phosphate 3-phosphatidyltransferase synthesizes phosphatidylglycerophosphate (PGP). Sixth, phosphatidylglycerophosphatase and protein-tyrosine phosphatase dephosphorylates PGP to form phosphatidylglycerol (PG). Last, cardiolipin synthase catalyzes the synthesis of cardiolipin by transferring a phosphatidyl group from a second CDP-diacylglycerol to PG. It requires a divalent metal cation cofactor.

References
PMID 22409430, PMID 16305752, PMID 19393038